# Cardiolipin Biosynthesis CL(a-13:0/14:0/18:0/19:0) (SMP0675175)

Organism: Rattus norvegicus
Category: Metabolite Pathway / Metabolic
Propagated by homology from SMP0230606

## Description
Cardiolipin (CL) is an important component of the inner mitochondrial membrane where it constitutes about 20% of the total lipid composition. It is essential for the optimal function of numerous enzymes that are involved in mitochondrial energy metabolism (Wikipedia). Cardiolipin biosynthesis occurs mainly in the mitochondria, but there also exists an alternative synthesis route for CDP-diacylglycerol that takes place in the endoplasmic reticulum. This second route may supplement this pathway. All membrane-localized enzymes are coloured dark green in the image. First, dihydroxyacetone phosphate (or glycerone phosphate) from glycolysis is used by the cytosolic enzyme glycerol-3-phosphate dehydrogenase [NAD(+)] to synthesize sn-glycerol 3-phosphate. Second, the mitochondrial outer membrane enzyme glycerol-3-phosphate acyltransferase esterifies an acyl-group to the sn-1 position of sn-glycerol 3-phosphate to form 1-acyl-sn-glycerol 3-phosphate (lysophosphatidic acid or LPA). Third, the enzyme 1-acyl-sn-glycerol-3-phosphate acyltransferase converts LPA into phosphatidic acid (PA or 1,2-diacyl-sn-glycerol 3-phosphate) by esterifying an acyl-group to the sn-2 position of the glycerol backbone. PA is then transferred to the inner mitochondrial membrane to continue cardiolipin synthesis. Fourth, magnesium-dependent phosphatidate cytidylyltransferase catalyzes the conversion of PA into CDP-diacylglycerol. Fifth, CDP-diacylglycerol--glycerol-3-phosphate 3-phosphatidyltransferase synthesizes phosphatidylglycerophosphate (PGP). Sixth, phosphatidylglycerophosphatase and protein-tyrosine phosphatase dephosphorylates PGP to form phosphatidylglycerol (PG). Last, cardiolipin synthase catalyzes the synthesis of cardiolipin by transferring a phosphatidyl group from a second CDP-diacylglycerol to PG. It requires a divalent metal cation cofactor.

## References
PMID 15057822, PMID 22673903, PMID 15489334, PMID 15632090